One subsystem of 1496.3137.PATRIC.KEGGprot.bhi (csbl/cdifficile_diet_interactions), a genome-scale metabolic model of an organism or community that the file does not name: 7 reactions and 22 genes.
The model file names no subsystems; reactions are grouped by the subsystem or pathway that their identifiers have in BiGG, VMH, KEGG or MetaCyc, so a group may be only a fragment of its pathway.
Identifiers like cdf:CD630_21680 are KEGG genes, often of other species, which seem to stand in for this genome's matching genes.

1. Hydroxylamine Reductase (Nadh), EC 1.7.1.10, 1.7.99.1
   NADH + Hydroxylamine + 2 H+ → NAD + H2O + NH3  (cytosol)
   Genes: cdf:CD630_21680

2. ATP:carbamate phosphotransferase, EC 2.7.2.2
   Carbamate + ATP ⇌ ADP + Carbamoylphosphate  (cytosol)
   Genes: cdc:CD196_3382 or cdf:CD630_35910 or ctc:CTC_01706 or cdf:CD630_35890 or haxi:HAALTHF_04080n or cdf:CD630_35880

3. ethylnitronate:oxygen 2-oxidoreductase (nitrite-forming), EC 1.13.12.16
   Ethylnitronate + FMNH2 + O2 + H+ ⇌ Nitrite + H2O + FMN + Acetaldehyde  (cytosol)
   Genes: pdc:CDIF630_02349 or amij:EQM06_11510

4. ammonium-hydroxide:NADP+ oxidoreductase, EC 1.7.1.4
   3 NADH + 4 H+ + Nitrite → NH4OH + H2O + 3 NAD  (cytosol)
   Genes: drt:Dret_1495 or cbj:H04402_01403 or ctc:CTC_02521 or fva:FV113G1_06790

5. Ferredoxin--Nitrite Reductase, EC 1.7.7.1
   7 H+ + Nitrite + 6 Reducedferredoxin ⇌ 2 H2O + NH3 + 6 Oxidizedferredoxin  (cytosol)
   Genes: cdf:CD630_24310

6. reduced ferredoxin:dinitrogen oxidoreductase (ATP-hydrolysing), EC 1.18.6.1
   N2 + 16 H2O + 16 ATP + 8 Reducedferredoxin ⇌ H2 + 16 ADP + 16 Phosphate + 2 NH3 + 6 H+ + 8 Oxidizedferredoxin  (cytosol)
   Genes: carg:RSJ17_18420 or metf:CFE53_03355 or roc:HF520_04235 or mzi:HWN40_01995 or ava:Ava_4029 or ceu:A7L45_06260

7. Nitrile aminohydrolase, EC 3.5.5.1, 3.5.5.2, 3.5.5.5
   R-CN + 2 H2O ⇌ Carboxylic acid + NH3  (cytosol)
   Genes: cdf:CD630_28420 or lrs:PX52LOC_04805

Subsystem: Nitrogen metabolism